One subsystem of modelJoint_HS_ALL_c400 (opencobra/cobratoolbox), a genome-scale metabolic model of Bacteroides thetaiotaomicron VPI-5482: 157 reactions and 140 genes.

1. 2-Acyl-sn-glycero-3-phosphatidate (n-C12:0) transporter via facilitated diffusion (periplasm)
   KP2ddecg3p [compartment p] → KP2ddecg3p [cytosol]
   Genes: KPN_03244

2. 2-Acyl-sn-glycero-3-phosphatidate (n-C14:0) transporter via facilitated diffusion (periplasm)
   KP2tdecg3p [compartment p] → KP2tdecg3p [cytosol]
   Genes: KPN_03244

3. 2-Acyl-sn-glycero-3-phosphatidate (n-C14:1) transporter via facilitated diffusion (periplasm)
   KP2tdec7eg3p [compartment p] → KP2tdec7eg3p [cytosol]
   Genes: KPN_03244

4. 2-Acyl-sn-glycero-3-phosphatidate (n-C16:0) transporter via facilitated diffusion (periplasm)
   KP2hdecg3p [compartment p] → KP2hdecg3p [cytosol]
   Genes: KPN_03244

5. 2-Acyl-sn-glycero-3-phosphatidate (n-C16:1) transporter via facilitated diffusion (periplasm)
   KP2hdec9eg3p [compartment p] → KP2hdec9eg3p [cytosol]
   Genes: KPN_03244

6. 2-Acyl-sn-glycero-3-phosphatidate (n-C18:0) transporter via facilitated diffusion (periplasm)
   KP2odecg3p [compartment p] → KP2odecg3p [cytosol]
   Genes: KPN_03244

7. 2-Acyl-sn-glycero-3-phosphatidate (n-C18:1) transporter via facilitated diffusion (periplasm)
   KP2odec11eg3p [compartment p] → KP2odec11eg3p [cytosol]
   Genes: KPN_03244

8. 2-Acyl-sn-glycero-3-phosphoethanolamine (n-C12:0) transporter via facilitated diffusion (periplasm)
   KP2agpe120 [compartment p] → KP2agpe120 [cytosol]
   Genes: KPN_03244

9. 2-Acyl-sn-glycero-3-phosphoethanolamine (n-C14:0) transporter via facilitated diffusion (periplasm)
   KP2agpe140 [compartment p] → KP2agpe140 [cytosol]
   Genes: KPN_03244

10. 2-Acyl-sn-glycero-3-phosphoethanolamine (n-C14:1) transporter via facilitated diffusion (periplasm)
   KP2agpe141 [compartment p] → KP2agpe141 [cytosol]
   Genes: KPN_03244

11. 2-Acyl-sn-glycero-3-phosphoethanolamine (n-C16:0) transporter via facilitated diffusion (periplasm)
   KP2agpe160 [compartment p] → KP2agpe160 [cytosol]
   Genes: KPN_03244

12. 2-Acyl-sn-glycero-3-phosphoethanolamine (n-C16:1) transporter via facilitated diffusion (periplasm)
   KP2agpe161 [compartment p] → KP2agpe161 [cytosol]
   Genes: KPN_03244

13. 2-Acyl-sn-glycero-3-phosphoethanolamine (n-C18:0) transporter via facilitated diffusion (periplasm)
   KP2agpe180 [compartment p] → KP2agpe180 [cytosol]
   Genes: KPN_03244

14. 2-Acyl-sn-glycero-3-phosphoethanolamine (n-C18:1) transporter via facilitated diffusion (periplasm)
   KP2agpe181 [compartment p] → KP2agpe181 [cytosol]
   Genes: KPN_03244

15. 2-Acyl-sn-glycero-3-phosphoglycerol (n-C12:0) transporter via facilitated diffusion (periplasm)
   KP2agpg120 [compartment p] → KP2agpg120 [cytosol]
   Genes: KPN_03244

16. 2-Acyl-sn-glycero-3-phosphoglycerol (n-C14:0) transporter via facilitated diffusion (periplasm)
   KP2agpg140 [compartment p] → KP2agpg140 [cytosol]
   Genes: KPN_03244

17. 2-Acyl-sn-glycero-3-phosphoglycerol (n-C14:1) transporter via facilitated diffusion (periplasm)
   KP2agpg141 [compartment p] → KP2agpg141 [cytosol]
   Genes: KPN_03244

18. 2-Acyl-sn-glycero-3-phosphoglycerol (n-C16:0) transporter via facilitated diffusion (periplasm)
   KP2agpg160 [compartment p] → KP2agpg160 [cytosol]
   Genes: KPN_03244

19. 2-Acyl-sn-glycero-3-phosphoglycerol (n-C16:1) transporter via facilitated diffusion (periplasm)
   KP2agpg161 [compartment p] → KP2agpg161 [cytosol]
   Genes: KPN_03244

20. 2-Acyl-sn-glycero-3-phosphoglycerol (n-C18:0) transporter via facilitated diffusion (periplasm)
   KP2agpg180 [compartment p] → KP2agpg180 [cytosol]
   Genes: KPN_03244

21. 2-Acyl-sn-glycero-3-phosphoglycerol (n-C18:1) transporter via facilitated diffusion (periplasm)
   KP2agpg181 [compartment p] → KP2agpg181 [cytosol]
   Genes: KPN_03244

22. N-Acetyl-D-glucosamine transport via PEP:Pyr PTS  (periplasm)
   KPacgam [compartment p] + KPpep [cytosol] → KPacgam6p [cytosol] + KPpyr [cytosol]
   Genes: KPN_02764 and KPN_01099 and KPN_02763 and KPN_02762 or KPN_00700 and KPN_02763 and KPN_02762

23. N-acetyl-D-mannosamine transport via PTS  (periplasm)
   KPpep [cytosol] + KPacmana [compartment p] → KPpyr [cytosol] + KPacmanap [cytosol]
   Genes: KPN_02335 and KPN_02763 and KPN_02334 and KPN_02333 and KPN_02762

24. N-acetylmuramate transport via PEP:Pyr PTS (periplasm)
   KPpep [cytosol] + KPacmum [compartment p] → KPpyr [cytosol] + KPacmum6p [cytosol]
   Genes: KPN_02764 and KPN_02763 and KPN_04044 and KPN_02762

25. O-Acetyl-L-serine export via facilitated transport
   KPacser [cytosol] → KPacser [compartment p]
   Genes: KPN_01622 or KPN_00233

26. Na+/Acetate symport (periplasm)
   KPac [compartment p] + KPna1 [compartment p] → KPac [cytosol] + KPna1 [cytosol]
   Genes: KPN_04476

27. L-alanine transport in via sodium symport (periplasm)
   KPna1 [compartment p] + KPala-L [compartment p] → KPna1 [cytosol] + KPala-L [cytosol]
   Genes: KPN_00007

28. L-ascorbate transport via PEP:Pyr PTS (periplasm)
   KPpep [cytosol] + KPascb-L [compartment p] → KPpyr [cytosol] + KPascb6p [cytosol]
   Genes: KPN_04588 and KPN_04586 and KPN_04587 and KPN_02763 and KPN_02762

29. L-cysteine export via facilitated transport
   KPcys-L [cytosol] → KPcys-L [compartment p]
   Genes: KPN_00233 or KPN_01622

30. Fructose transport via PEP:Pyr PTS (f6p generating) (periplasm)
   KPpep [cytosol] + KPfru [compartment p] → KPpyr [cytosol] + KPf6p [cytosol]
   Genes: KPN_02335 and KPN_02763 and KPN_02334 and KPN_02333 and KPN_02762

31. D-fructose transport via PEP:Pyr PTS (periplasm)
   KPpep [cytosol] + KPfru [compartment p] → KPpyr [cytosol] + KPf1p [cytosol]
   Genes: KPN_02598 and KPN_02600 and KPN_02763 and KPN_02762

32. Galactitol transport via PEP:Pyr PTS (periplasm)
   KPpep [cytosol] + KPgalt [compartment p] → KPpyr [cytosol] + KPgalt1p [cytosol]
   Genes: KPN_03548 and KPN_03549 and KPN_02763 and KPN_03550 and KPN_02762

33. D-glucosamine transport via PEP:Pyr PTS (periplasm)
   KPpep [cytosol] + KPgam [compartment p] → KPpyr [cytosol] + KPgam6p [cytosol]
   Genes: KPN_02335 and KPN_02763 and KPN_02334 and KPN_02333 and KPN_02762

34. D-glucose transport via PEP:Pyr PTS (periplasm)
   KPpep [cytosol] + KPglc-D [compartment p] → KPg6p [cytosol] + KPpyr [cytosol]
   Genes: KPN_02335 and KPN_02763 and KPN_02334 and KPN_02762 and KPN_02333 or KPN_02764 and KPN_02763 and KPN_01512 and KPN_02762 or KPN_02764 and KPN_02763 and KPN_01099 and KPN_02762

35. Na+/glutamate symport (periplasm)
   KPna1 [compartment p] + KPglu-L [compartment p] → KPglu-L [cytosol] + KPna1 [cytosol]
   Genes: KPN_04012

36. L-glutamate transport via proton symport, reversible (periplasm)
   KPh [compartment p] + KPglu-L [compartment p] ⇌ KPh [cytosol] + KPglu-L [cytosol]
   Genes: KPN_04480

37. 2-oxoglutarate reversible transport via symport (periplasm)
   KPh [compartment p] + KPakg [compartment p] ⇌ KPh [cytosol] + KPakg [cytosol]
   Genes: KPN_02910

38. L-arabinose transport via proton symport (periplasm)
   KPh [compartment p] + KParab-L [compartment p] ⇌ KPh [cytosol] + KParab-L [cytosol]
   Genes: KPN_03264

39. L-arabinose transport via proton antiport (periplasm)
   KPh [compartment p] + KParab-L [cytosol] → KPh [cytosol] + KParab-L [compartment p]
   Genes: KPN_01628

40. L-asparagine reversible transport via proton symport (periplasm)
   KPh [compartment p] + KPasn-L [compartment p] ⇌ KPh [cytosol] + KPasn-L [cytosol]
   Genes: KPN_01906

41. D-carnitine outward transport (H+ antiport)
   KPh [compartment p] + KPcrn-D [compartment p] ⇌ KPh [cytosol] + KPcrn-D [cytosol]
   Genes: KPN_04503

42. L-carnitine outward transport (H+ antiport)
   KPh [compartment p] + KPcrn [compartment p] ⇌ KPh [cytosol] + KPcrn [cytosol]
   Genes: KPN_04503

43. cronobetaine outward transport (H+ antiport)
   KPh [compartment p] + KPctbt [compartment p] ⇌ KPh [cytosol] + KPctbt [cytosol]
   Genes: KPN_04503

44. D-lactate transport via proton symport (periplasm)
   KPh [compartment p] + KPlac-D [compartment p] ⇌ KPh [cytosol] + KPlac-D [cytosol]
   Genes: KPN_03947

45. L-fucose transport via proton symport (periplasm)
   KPh [compartment p] + KPfuc-L [compartment p] ⇌ KPh [cytosol] + KPfuc-L [cytosol]
   Genes: KPN_03152

46. D-galactarte transport via proton symport, reversible (periplasm)
   KPh [compartment p] + KPgalct-D [compartment p] ⇌ KPh [cytosol] + KPgalct-D [cytosol]
   Genes: KPN_03132 or KPN_03539

47. D-galacturonate transport via proton symport, reversible (periplasm)
   KPh [compartment p] + KPgalur [compartment p] ⇌ KPh [cytosol] + KPgalur [cytosol]
   Genes: KPN_03521

48. D-gluconate transport via proton symport, reversible (periplasm)
   KPh [compartment p] + KPglcn [compartment p] ⇌ KPh [cytosol] + KPglcn [cytosol]
   Genes: KPN_03800 or KPN_03785

49. D-glucarate transport via proton symport, reversible (periplasm)
   KPh [compartment p] + KPglcr [compartment p] ⇌ KPh [cytosol] + KPglcr [cytosol]
   Genes: KPN_03132 or KPN_03539

50. D-glucuronate transport via proton symport, reversible (periplasm)
   KPh [compartment p] + KPglcur [compartment p] ⇌ KPh [cytosol] + KPglcur [cytosol]
   Genes: KPN_03521

51. D-glycerate transport via proton symport, reversible (periplasm)
   KPh [compartment p] + KPglyc-R [compartment p] ⇌ KPh [cytosol] + KPglyc-R [cytosol]
   Genes: KPN_03132 or KPN_03539

52. glycolate transport via proton symport, reversible (periplasm)
   KPh [compartment p] + KPglyclt [compartment p] ⇌ KPh [cytosol] + KPglyclt [cytosol]
   Genes: KPN_03947

53. 3-hydroxycinnamic acid transport via proton symport, reversible (periplasm)
   KPh [compartment p] + KP3hcinnm [compartment p] ⇌ KPh [cytosol] + KP3hcinnm [cytosol]
   Genes: KPN_02116

54. L-histidine reversible transport via proton symport (periplasm)
   KPh [compartment p] + KPhis-L [compartment p] ⇌ KPh [cytosol] + KPhis-L [cytosol]
   Genes: KPN_00116

55. 3-(3-hydroxyphenyl)propionate transport via proton symport, reversible (periplasm)
   KPh [compartment p] + KP3hpppn [compartment p] ⇌ KPh [cytosol] + KP3hpppn [cytosol]
   Genes: KPN_02116

56. L-isoleucine reversible transport via proton symport (periplasm)
   KPh [compartment p] + KPile-L [compartment p] ⇌ KPh [cytosol] + KPile-L [cytosol]
   Genes: KPN_00342

57. Indole transport via proton symport, irreversible (periplasm)
   KPh [cytosol] + KPindole [cytosol] → KPh [compartment p] + KPindole [compartment p]
   Genes: KPN_03673 and KPN_03672

58. 4-aminobutyrate transport in via proton symport (periplasm)
   KPh [compartment p] + KP4abut [compartment p] → KPh [cytosol] + KP4abut [cytosol]
   Genes: KPN_00254

59. Indole transport via proton symport, reversible (periplasm)
   KPh [compartment p] + KPindole [compartment p] ⇌ KPh [cytosol] + KPindole [cytosol]
   Genes: KPN_03569

60. Lactose transport via proton symport (periplasm)
   KPh [compartment p] + KPlcts [compartment p] ⇌ KPh [cytosol] + KPlcts [cytosol]
   Genes: KPN_01609

61. L-leucine reversible transport via proton symport (periplasm)
   KPh [compartment p] + KPleu-L [compartment p] ⇌ KPh [cytosol] + KPleu-L [cytosol]
   Genes: KPN_00342

62. L-lactate reversible transport via proton symport (periplasm)
   KPh [compartment p] + KPlac-L [compartment p] ⇌ KPh [cytosol] + KPlac-L [cytosol]
   Genes: KPN_03947

63. Lactose transport via proton aniport (periplasm)
   KPh [compartment p] + KPlcts [cytosol] → KPh [cytosol] + KPlcts [compartment p]
   Genes: KPN_01628 or KPN_02601 or KPN_00070

64. adenosine transport in via proton symport (periplasm)
   KPh [compartment p] + KPadn [compartment p] → KPh [cytosol] + KPadn [cytosol]
   Genes: KPN_03396 or KPN_02744

65. L-alanine transport in via proton symport (periplasm)
   KPh [compartment p] + KPala-L [compartment p] → KPh [cytosol] + KPala-L [cytosol]
   Genes: KPN_04601

66. L-arginine transport out via proton antiport (cytoplasm to periplasm)
   KPh [compartment p] + KParg-L [cytosol] → KPh [cytosol] + KParg-L [compartment p]
   Genes: KPN_03352

67. arginine/ornithine antiporter (periplasm)
   KPorn [cytosol] + KParg-L [compartment p] ⇌ KParg-L [cytosol] + KPorn [compartment p]
   Genes: KPN_01524

68. L-arginine transport via ABC system (periplasm)
   KPh2o [cytosol] + KPatp [cytosol] + KParg-L [compartment p] → KPh [cytosol] + KPadp [cytosol] + KPpi [cytosol] + KParg-L [cytosol]
   Genes: KPN_02700 and KPN_02698 and KPN_02697 and KPN_02696 or KPN_00897 and KPN_00893 and KPN_00896 and KPN_00894 and KPN_00895

69. Fructose-6-phosphate transport via phosphate antiport (periplasm)
   2 KPpi [cytosol] + KPf6p [compartment p] → 2 KPpi [compartment p] + KPf6p [cytosol]
   Genes: KPN_04069

70. Glucose-6-phosphate transport via phosphate antiport (periplasm)
   2 KPpi [cytosol] + KPg6p [compartment p] → 2 KPpi [compartment p] + KPg6p [cytosol]
   Genes: KPN_04069

71. D-Glucosamine 6-phosphate transport via phosphate antiport (periplasm)
   2 KPpi [cytosol] + KPgam6p [compartment p] → 2 KPpi [compartment p] + KPgam6p [cytosol]
   Genes: KPN_04069

72. Glycerol-3-phosphate : phosphate antiporter (periplasm)
   KPpi [cytosol] + KPglyc3p [compartment p] → KPpi [compartment p] + KPglyc3p [cytosol]
   Genes: KPN_02646

73. Mannose-6-phosphate transport via phosphate antiport (periplasm)
   2 KPpi [cytosol] + KPman6p [compartment p] → 2 KPpi [compartment p] + KPman6p [cytosol]
   Genes: KPN_04069

74. Aspartate transport via proton symport (2 H) (periplasm)
   2 KPh [compartment p] + KPasp-L [compartment p] → 2 KPh [cytosol] + KPasp-L [cytosol]
   Genes: KPN_03878

75. L-asparate transport via proton symport (3 H) (periplasm)
   3 KPh [compartment p] + KPasp-L [compartment p] → 3 KPh [cytosol] + KPasp-L [cytosol]
   Genes: KPN_04528 or KPN_04367

76. L-aspartate transport in via proton symport (periplasm)
   KPh [compartment p] + KPasp-L [compartment p] → KPh [cytosol] + KPasp-L [cytosol]
   Genes: KPN_04480

77. beta-alanine transport in via proton symport (periplasm)
   KPh [compartment p] + KPala-B [compartment p] → KPh [cytosol] + KPala-B [cytosol]
   Genes: KPN_04601

78. Lysine/Cadaverine antiporter (periplasm)
   KPh [compartment p] + KP15dap [cytosol] + KPlys-L [compartment p] → KPh [cytosol] + KPlys-L [cytosol] + KP15dap [compartment p]
   Genes: KPN_00499

79. L-lysine transport out via proton antiport (cytoplasm to periplasm)
   KPh [compartment p] + KPlys-L [cytosol] → KPh [cytosol] + KPlys-L [compartment p]
   Genes: KPN_03352

80. L-lysine transport via ABC system (periplasm)
   KPh2o [cytosol] + KPatp [cytosol] + KPlys-L [compartment p] → KPh [cytosol] + KPadp [cytosol] + KPpi [cytosol] + KPlys-L [cytosol]
   Genes: KPN_02700 and KPN_02698 and KPN_02697 and KPN_02696

81. L-lysine transport in via proton symport (periplasm)
   KPh [compartment p] + KPlys-L [compartment p] → KPh [cytosol] + KPlys-L [cytosol]
   Genes: KPN_02594

82. choline transport via proton symport (periplasm)
   KPh [compartment p] + KPchol [compartment p] → KPh [cytosol] + KPchol [cytosol]
   Genes: KPN_01014 or KPN_00587

83. Cyanate transport via proton symport (periplasm)
   KPh [compartment p] + KPcynt [compartment p] → KPh [cytosol] + KPcynt [cytosol]
   Genes: KPN_02734

84. cytidine transport in via proton symport (periplasm)
   KPh [compartment p] + KPcytd [compartment p] → KPh [cytosol] + KPcytd [cytosol]
   Genes: KPN_03396 or KPN_02744

85. deoxyadenosine transport in via proton symport (periplasm)
   KPh [compartment p] + KPdad-2 [compartment p] → KPh [cytosol] + KPdad-2 [cytosol]
   Genes: KPN_02744 or KPN_03396

86. D-alanine transport in via proton symport (periplasm)
   KPh [compartment p] + KPala-D [compartment p] → KPh [cytosol] + KPala-D [cytosol]
   Genes: KPN_04601

87. deoxycytidine transport in via proton symport (periplasm)
   KPh [compartment p] + KPdcyt [compartment p] → KPh [cytosol] + KPdcyt [cytosol]
   Genes: KPN_03396 or KPN_02744

88. deoxyguanosine transport in via proton symport (periplasm)
   KPh [compartment p] + KPdgsn [compartment p] → KPh [cytosol] + KPdgsn [cytosol]
   Genes: KPN_03396

89. deoxyinosine transport in via proton symport (periplasm)
   KPh [compartment p] + KPdin [compartment p] → KPh [cytosol] + KPdin [cytosol]
   Genes: KPN_03396

90. D-serine transport in via proton symport (periplasm)
   KPh [compartment p] + KPser-D [compartment p] → KPh [cytosol] + KPser-D [cytosol]
   Genes: KPN_04601

91. deoxyuridine transport in via proton symport (periplasm)
   KPh [compartment p] + KPduri [compartment p] → KPh [cytosol] + KPduri [cytosol]
   Genes: KPN_02744 or KPN_03396

92. enterochelin transport (secretion)
   KPh [compartment p] + KPenter [cytosol] → KPh [cytosol] + KPenter [compartment p]
   Genes: KPN_00609

93. formate transport via proton symport (uptake only, periplasm)
   KPh [compartment p] + KPfor [compartment p] → KPh [cytosol] + KPfor [cytosol]
   Genes: KPN_00932

94. formate transport via diffusion (cytoplasm to periplasm)
   KPfor [cytosol] → KPfor [compartment p]
   Genes: KPN_00932

95. Fumarate transport via proton symport (2 H) (periplasm)
   2 KPh [compartment p] + KPfum [compartment p] → 2 KPh [cytosol] + KPfum [cytosol]
   Genes: KPN_03878

96. Fumarate transport via proton symport (3 H) (periplasm)
   3 KPh [compartment p] + KPfum [compartment p] → 3 KPh [cytosol] + KPfum [cytosol]
   Genes: KPN_04367 or KPN_04528 or KPN_00654

97. L-galactonate transport via proton symport (periplasm)
   KPh [compartment p] + KPgalctn-L [compartment p] → KPh [cytosol] + KPgalctn-L [cytosol]
   Genes: KPN_01586

98. D-galactonate transport via proton symport (periplasm)
   KPh [compartment p] + KPgalctn-D [compartment p] → KPh [cytosol] + KPgalctn-D [cytosol]
   Genes: KPN_04094

99. D-galactose transport in via proton symport (periplasm)
   KPh [compartment p] + KPgal [compartment p] → KPh [cytosol] + KPgal [cytosol]
   Genes: KPN_03376

100. D-glucose transport in via proton symport (periplasm)
   KPh [compartment p] + KPglc-D [compartment p] → KPh [cytosol] + KPglc-D [cytosol]
   Genes: KPN_03376

101. Glycine betaine transport via proton symport (periplasm)
   KPh [compartment p] + KPglyb [compartment p] → KPh [cytosol] + KPglyb [cytosol]
   Genes: KPN_01014

102. glycine transport in via proton symport (periplasm)
   KPh [compartment p] + KPgly [compartment p] → KPh [cytosol] + KPgly [cytosol]
   Genes: KPN_04601 or KPN_01014

103. guanosine transport in via proton symport (periplasm)
   KPh [compartment p] + KPgsn [compartment p] → KPh [cytosol] + KPgsn [cytosol]
   Genes: KPN_03396

104. L-homoserineserine efflux via proton symport
   KPh [compartment p] + KPhom-L [cytosol] → KPh [cytosol] + KPhom-L [compartment p]
   Genes: KPN_00842 or KPN_04320

105. inosine transport in via proton symport (periplasm)
   KPh [compartment p] + KPins [compartment p] → KPh [cytosol] + KPins [cytosol]
   Genes: KPN_03396

106. L-Lyxose transport via proton symport (periplasm)
   KPh [compartment p] + KPlyx-L [compartment p] → KPh [cytosol] + KPlyx-L [cytosol]
   Genes: KPN_04216

107. D-Malate transport via proton symport (2 H) (periplasm)
   2 KPh [compartment p] + KPmal-D [compartment p] → 2 KPh [cytosol] + KPmal-D [cytosol]
   Genes: KPN_03878

108. Malate transport via proton symport (2 H) (periplasm)
   2 KPh [compartment p] + KPmal-L [compartment p] → 2 KPh [cytosol] + KPmal-L [cytosol]
   Genes: KPN_03878

109. Malate transport via proton symport (3 H) (periplasm)
   3 KPh [compartment p] + KPmal-L [compartment p] → 3 KPh [cytosol] + KPmal-L [cytosol]
   Genes: KPN_04528 or KPN_04367

110. Glyceraldehyde facilitated diffusion (periplasm)
   KPglyald [compartment p] ⇌ KPglyald [cytosol]
   Genes: KPN_03485 or KPN_04010

111. glycolate transport via sodium symport (periplasm)
   KPna1 [compartment p] + KPglyclt [compartment p] → KPna1 [cytosol] + KPglyclt [cytosol]
   Genes: KPN_04476

112. glycerol transport via channel (periplasm)
   KPglyc [cytosol] ⇌ KPglyc [compartment p]
   Genes: KPN_03485 or KPN_04010

113. glycine transport in via sodium symport (periplasm)
   KPna1 [compartment p] + KPgly [compartment p] → KPna1 [cytosol] + KPgly [cytosol]
   Genes: KPN_00007

114. H2O transport via diffusion (periplasm)
   KPh2o [compartment p] ⇌ KPh2o [cytosol]
   Genes: KPN_00909

115. 1,4-alpha-D-glucan transport via ABC system (periplasm)
   KPh2o [cytosol] + KP14glucan [compartment p] + KPatp [cytosol] → KPh [cytosol] + KP14glucan [cytosol] + KPadp [cytosol] + KPpi [cytosol]
   Genes: KPN_04423 and KPN_04421 and KPN_04424 and KPN_04422

116. Adenosylcobalamin transport via ABC system (periplasm)
   KPh2o [cytosol] + KPatp [cytosol] + KPadocbl [compartment p] → KPh [cytosol] + KPadp [cytosol] + KPpi [cytosol] + KPadocbl [cytosol]
   Genes: KPN_00173 and KPN_02169 and KPN_02166

117. D-alanyl-D-alanine (DalaDala) transport via ABC system (periplasm)
   KPh2o [cytosol] + KPatp [cytosol] + KPalaala [compartment p] → KPh [cytosol] + KPadp [cytosol] + KPpi [cytosol] + KPalaala [cytosol]
   Genes: KPN_03896 and KPN_03895 and KPN_03899 and KPN_03898 and KPN_03897

118. L-alanine transport via ABC system (periplasm)
   KPh2o [cytosol] + KPatp [cytosol] + KPala-L [compartment p] → KPh [cytosol] + KPadp [cytosol] + KPpi [cytosol] + KPala-L [cytosol]
   Genes: KPN_03819 and KPN_03816 and KPN_03817 and KPN_03822 and KPN_03818

119. aerobactin transport via ABC system (periplasm)
   KPh2o [cytosol] + KPatp [cytosol] + KParbtn_fe3 [compartment p] → KPh [cytosol] + KPadp [cytosol] + KPpi [cytosol] + KParbtn_fe3 [cytosol]
   Genes: KPN_00166 and KPN_00167 and KPN_00168

120. arsenite efflux via ATP hydrolysis (periplasm)
   KPh2o [cytosol] + KPatp [cytosol] + KPaso3 [cytosol] → KPh [cytosol] + KPadp [cytosol] + KPpi [cytosol] + KPaso3 [compartment p]
   Genes: KPN_03304

121. L-aspartate transport via ABC system (periplasm)
   KPh2o [cytosol] + KPatp [cytosol] + KPasp-L [compartment p] → KPh [cytosol] + KPadp [cytosol] + KPpi [cytosol] + KPasp-L [cytosol]
   Genes: KPN_00678 and KPN_00680 and KPN_00679 and KPN_00681

122. butanesulfonate transport via ABC system (periplasm)
   KPh2o [cytosol] + KPatp [cytosol] + KPbutso3 [compartment p] → KPh [cytosol] + KPadp [cytosol] + KPpi [cytosol] + KPbutso3 [cytosol]
   Genes: KPN_00972 and KPN_00970 and KPN_00969 or KPN_00311 and KPN_00312 and KPN_00313

123. Cobinamide transport via ABC system (uptake, periplasm)
   KPh2o [cytosol] + KPatp [cytosol] + KPcbi [compartment p] → KPh [cytosol] + KPadp [cytosol] + KPpi [cytosol] + KPcbi [cytosol]
   Genes: KPN_00173 and KPN_02169 and KPN_02166

124. Cob(1)alamin transport via ABC system (periplasm)
   KPh2o [cytosol] + KPatp [cytosol] + KPcbl1 [compartment p] → KPh [cytosol] + KPadp [cytosol] + KPpi [cytosol] + KPcbl1 [cytosol]
   Genes: KPN_00173 and KPN_02169 and KPN_02166

125. L-Cysteinylglycine (Cys-Gly) transport via ABC system (periplasm)
   KPh2o [cytosol] + KPatp [cytosol] + KPcgly [compartment p] → KPh [cytosol] + KPadp [cytosol] + KPpi [cytosol] + KPcgly [cytosol]
   Genes: KPN_03896 and KPN_03895 and KPN_03899 and KPN_03898 and KPN_03897

126. choline transport via ABC system (periplasm)
   KPh2o [cytosol] + KPatp [cytosol] + KPchol [compartment p] → KPh [cytosol] + KPadp [cytosol] + KPpi [cytosol] + KPchol [cytosol]
   Genes: KPN_02565 and KPN_02566 and KPN_02564 and KPN_02567

127. coprogen transport via ABC system (periplasm)
   KPh2o [cytosol] + KPatp [cytosol] + KPcpgn [compartment p] → KPh [cytosol] + KPadp [cytosol] + KPpi [cytosol] + KPcpgn [cytosol]
   Genes: KPN_00166 and KPN_00167 and KPN_00168

128. D-carnitine transport via ABC system (periplasm)
   KPh2o [cytosol] + KPatp [cytosol] + KPcrn-D [compartment p] → KPh [cytosol] + KPadp [cytosol] + KPpi [cytosol] + KPcrn-D [cytosol]
   Genes: KPN_03009 and KPN_03008 and KPN_03010

129. L-carnitine transport via ABC system (periplasm)
   KPh2o [cytosol] + KPatp [cytosol] + KPcrn [compartment p] → KPh [cytosol] + KPadp [cytosol] + KPpi [cytosol] + KPcrn [cytosol]
   Genes: KPN_03008 and KPN_03009 and KPN_03010

130. crotonobetaine transport via ABC system (periplasm)
   KPh2o [cytosol] + KPatp [cytosol] + KPctbt [compartment p] → KPh [cytosol] + KPadp [cytosol] + KPpi [cytosol] + KPctbt [cytosol]
   Genes: KPN_03008 and KPN_03009 and KPN_03010

131. L-cysteine export via ABC system (cytoplasm to periplasm)
   KPh2o [cytosol] + KPatp [cytosol] + KPcys-L [cytosol] → KPh [cytosol] + KPadp [cytosol] + KPpi [cytosol] + KPcys-L [compartment p]
   Genes: KPN_00919 and KPN_00918

132. ethanesulfonate transport via ABC system (periplasm)
   KPh2o [cytosol] + KPatp [cytosol] + KPethso3 [compartment p] → KPh [cytosol] + KPadp [cytosol] + KPpi [cytosol] + KPethso3 [cytosol]
   Genes: KPN_00972 and KPN_00970 and KPN_00969

133. sn-glycerol-3-phosphocholine transport via ABC system (periplasm)
   KPh2o [cytosol] + KPatp [cytosol] + KPg3pc [compartment p] → KPh [cytosol] + KPadp [cytosol] + KPpi [cytosol] + KPg3pc [cytosol]
   Genes: KPN_03812 and KPN_03810 and KPN_03811 and KPN_03813

134. sn-glycerol-3-phosphoethanolamine transport via ABC system (periplasm)
   KPh2o [cytosol] + KPatp [cytosol] + KPg3pe [compartment p] → KPh [cytosol] + KPadp [cytosol] + KPpi [cytosol] + KPg3pe [cytosol]
   Genes: KPN_03812 and KPN_03810 and KPN_03811 and KPN_03813

135. sn-glycerol-3-phosphoglycerol transport via ABC system (periplasm)
   KPh2o [cytosol] + KPatp [cytosol] + KPg3pg [compartment p] → KPh [cytosol] + KPadp [cytosol] + KPpi [cytosol] + KPg3pg [cytosol]
   Genes: KPN_03812 and KPN_03810 and KPN_03811 and KPN_03813

136. sn-glycerol-3-phosphoethanolamine transport via ABC system (periplasm)
   KPh2o [cytosol] + KPatp [cytosol] + KPg3pi [compartment p] → KPh [cytosol] + KPadp [cytosol] + KPpi [cytosol] + KPg3pi [cytosol]
   Genes: KPN_03812 and KPN_03810 and KPN_03811 and KPN_03813

137. sn-glycerol-3-phosphoserine transport via ABC system (periplasm)
   KPh2o [cytosol] + KPatp [cytosol] + KPg3ps [compartment p] → KPh [cytosol] + KPadp [cytosol] + KPpi [cytosol] + KPg3ps [cytosol]
   Genes: KPN_03812 and KPN_03810 and KPN_03811 and KPN_03813

138. D-galactose transport via ABC system (periplasm)
   KPh2o [cytosol] + KPatp [cytosol] + KPgal [compartment p] → KPh [cytosol] + KPadp [cytosol] + KPpi [cytosol] + KPgal [cytosol]
   Genes: KPN_02586 and KPN_02587 and KPN_02588

139. D-glucose transport via ABC system (periplasm)
   KPh2o [cytosol] + KPatp [cytosol] + KPglc-D [compartment p] → KPh [cytosol] + KPadp [cytosol] + KPpi [cytosol] + KPglc-D [cytosol]
   Genes: KPN_02586 and KPN_02587 and KPN_02588

140. L-glutamine transport via ABC system (periplasm)
   KPh2o [cytosol] + KPatp [cytosol] + KPgln-L [compartment p] → KPh [cytosol] + KPadp [cytosol] + KPpi [cytosol] + KPgln-L [cytosol]
   Genes: KPN_00839 and KPN_00838 and KPN_00840

141. L-glutamate transport via ABC system (periplasm)
   KPh2o [cytosol] + KPatp [cytosol] + KPglu-L [compartment p] → KPh [cytosol] + KPadp [cytosol] + KPpi [cytosol] + KPglu-L [cytosol]
   Genes: KPN_00680 and KPN_00678 and KPN_00679 and KPN_00681

142. Glycine betaine transport via ABC system (periplasm)
   KPh2o [cytosol] + KPatp [cytosol] + KPglyb [compartment p] → KPh [cytosol] + KPadp [cytosol] + KPpi [cytosol] + KPglyb [cytosol]
   Genes: KPN_02565 and KPN_02566 and KPN_02564 and KPN_02567

143. sn-Glycerol 3-phosphate transport via ABC system (periplasm)
   KPh2o [cytosol] + KPatp [cytosol] + KPglyc3p [compartment p] → KPh [cytosol] + KPadp [cytosol] + KPpi [cytosol] + KPglyc3p [cytosol]
   Genes: KPN_03812 and KPN_03810 and KPN_03811 and KPN_03813

144. glutathione export via ABC system (cytoplasm to periplasm)
   KPh2o [cytosol] + KPatp [cytosol] + KPgthrd [cytosol] → KPh [cytosol] + KPadp [cytosol] + KPpi [cytosol] + KPgthrd [compartment p]
   Genes: KPN_00919 and KPN_00918

145. Reduced glutathione via ABC system (periplasm)
   KPh2o [cytosol] + KPatp [cytosol] + KPgthrd [compartment p] → KPh [cytosol] + KPadp [cytosol] + KPpi [cytosol] + KPgthrd [cytosol]
   Genes: KPN_00864 and KPN_00865 and KPN_00863 and KPN_00862

146. L-histidine transport via ABC system (periplasm)
   KPh2o [cytosol] + KPatp [cytosol] + KPhis-L [compartment p] → KPh [cytosol] + KPadp [cytosol] + KPpi [cytosol] + KPhis-L [cytosol]
   Genes: KPN_02698 and KPN_02697 and KPN_02699 and KPN_02696

147. L-isoleucine transport via ABC system (periplasm)
   KPh2o [cytosol] + KPatp [cytosol] + KPile-L [compartment p] → KPh [cytosol] + KPadp [cytosol] + KPpi [cytosol] + KPile-L [cytosol]
   Genes: KPN_03819 and KPN_03816 and KPN_03817 and KPN_03822 and KPN_03818

148. isethionate transport via ABC system (periplasm)
   KPh2o [cytosol] + KPatp [cytosol] + KPisetac [compartment p] → KPh [cytosol] + KPadp [cytosol] + KPpi [cytosol] + KPisetac [cytosol]
   Genes: KPN_00972 and KPN_00970 and KPN_00969 or KPN_00311 and KPN_00312 and KPN_00313

149. KDO(2)-lipid IV A transport via ABC system (periplasm)
   KPh2o [cytosol] + KPatp [cytosol] + KPkdo2lipid4 [cytosol] → KPh [cytosol] + KPadp [cytosol] + KPpi [cytosol] + KPkdo2lipid4 [compartment p]
   Genes: KPN_00941

150. L-leucine transport via ABC system (periplasm)
   KPh2o [cytosol] + KPatp [cytosol] + KPleu-L [compartment p] → KPh [cytosol] + KPadp [cytosol] + KPpi [cytosol] + KPleu-L [cytosol]
   Genes: KPN_03819 and KPN_03816 and KPN_03822 and KPN_03817 and KPN_03818 or KPN_03819 and KPN_03816 and KPN_03820 and KPN_03817 and KPN_03818

151. maltohexaose transport via ABC system (periplasm)
   KPh2o [cytosol] + KPatp [cytosol] + KPmalthx [compartment p] → KPh [cytosol] + KPadp [cytosol] + KPpi [cytosol] + KPmalthx [cytosol]
   Genes: KPN_04423 and KPN_04424 and KPN_04421 and KPN_04422

152. maltopentaose transport via ABC system (periplasm)
   KPh2o [cytosol] + KPatp [cytosol] + KPmaltpt [compartment p] → KPh [cytosol] + KPadp [cytosol] + KPpi [cytosol] + KPmaltpt [cytosol]
   Genes: KPN_04423 and KPN_04424 and KPN_04421 and KPN_04422

153. Maltotriose transport via ABC system (periplasm)
   KPh2o [cytosol] + KPatp [cytosol] + KPmalttr [compartment p] → KPh [cytosol] + KPadp [cytosol] + KPpi [cytosol] + KPmalttr [cytosol]
   Genes: KPN_04423 and KPN_04424 and KPN_04421 and KPN_04422

154. maltotetraose transport via ABC system (periplasm)
   KPh2o [cytosol] + KPatp [cytosol] + KPmaltttr [compartment p] → KPh [cytosol] + KPadp [cytosol] + KPpi [cytosol] + KPmaltttr [cytosol]
   Genes: KPN_04423 and KPN_04424 and KPN_04421 and KPN_04422

155. maltose transport via ABC system (periplasm)
   KPh2o [cytosol] + KPatp [cytosol] + KPmalt [compartment p] → KPh [cytosol] + KPadp [cytosol] + KPpi [cytosol] + KPmalt [cytosol]
   Genes: KPN_04423 and KPN_04424 and KPN_04421 and KPN_04422

156. maltose transport via PEP:Pyr PTS (periplasm)
   KPpep [cytosol] + KPmalt [compartment p] → KPpyr [cytosol] + KPmalt6p [cytosol]
   Genes: KPN_02764 and KPN_01512 and KPN_02763 and KPN_02762

157. D-mannose transport via PEP:Pyr PTS (periplasm)
   KPpep [cytosol] + KPman [compartment p] → KPpyr [cytosol] + KPman6p [cytosol]
   Genes: KPN_02335 and KPN_02763 and KPN_02334 and KPN_02333 and KPN_02762

Subsystem: Tranpsort, Inner Membrane